Transport in an organism or community that the file does not name (part 9 of 101)
Subsystem of modelKMX_PHO (edkerk/pcSecYeastSpecies), a genome-scale metabolic model of an organism or community that the file does not name. It holds 21476 reactions and 269 genes.
The model file names no subsystems; reactions are grouped by the subsystem or pathway that their identifiers have in BiGG, VMH, KEGG or MetaCyc, so a group may be only a fragment of its pathway.

- 3 H2O[endoplasmic reticulum] + KLMA_30485_GPI_G6_OG_M1_G2M9 [endoplasmic reticulum] → 3 D-glucose[endoplasmic reticulum] + KLMA_30485_GPI_G6_OG_M1_G1M9 [endoplasmic reticulum]. KLMA_30485_GPI_G6_OG_M1_ERNG_FLII_NG_Rot2p_complex ER Glycan trimming II, no gene assigned.
- 3 H2O[endoplasmic reticulum] + KLMA_30485_GPI_G6_OG_M1_G1M9 [endoplasmic reticulum] → 3 D-glucose[endoplasmic reticulum] + KLMA_30485_GPI_G6_OG_M1_M9 [endoplasmic reticulum]. KLMA_30485_GPI_G6_OG_M1_ERNG_FLIII_NG_Rot2p_complex ER Glycan trimming III, no gene assigned.
- 3 H2O[endoplasmic reticulum] + KLMA_30485_GPI_G6_OG_M1_M9 [endoplasmic reticulum] → 3 D-mannose [endoplasmic reticulum] + KLMA_30485_GPI_G6_OG_M1_M8 [endoplasmic reticulum]. KLMA_30485_GPI_G6_OG_M1_ERNG_FLIV_NG_Mns1p_complex ER demanosylation I, no gene assigned.
- H2O[endoplasmic reticulum] + GTP [endoplasmic reticulum] + KLMA_30485_GPI_G6_OG_M1_M8 [endoplasmic reticulum] → H+[endoplasmic reticulum] + GDP [endoplasmic reticulum] + phosphate [endoplasmic reticulum] + KLMA_30485_GPI_G6_OG_M1_M8_GPI_G1_COP [endoplasmic reticulum]. KLMA_30485_GPI_G6_OG_M1_M8_COPII_GPI_ERGL1C_sec_Sec12p_Sar1p_Sec23p_Sec24p_Emp24p_Erp1p_Erp2p_Erv25p_Bos1p_Bet1p_complex Pre budding complex forming for GPI-anchored proteins, no gene assigned.
- KLMA_30485_GPI_G6_OG_M1_M8_GPI_G1_COP [endoplasmic reticulum] → KLMA 30485 GPI G6 OG M1 M8 GPI G2 COP [cytoplasm]. KLMA_30485_GPI_G6_OG_M1_M8_COPII_GPI_ERGLB_Sec13p_Sec31p_Sec16p_Sed4p_Sec5p_Sec17p COPII formation, no gene assigned.
- H2O [cytoplasm] + GTP [cytoplasm] + KLMA 30485 GPI G6 OG M1 M8 GPI G2 COP [cytoplasm] → H+ [cytoplasm] + phosphate [cytoplasm] + GDP [cytoplasm] + KLMA 30485 GPI G6 OG M1 M8[Golgi] [Golgi]. KLMA_30485_GPI_G6_OG_M1_M8_COPII_GPI_ERGLB_Ypt1p_Uso1p_bug1p_Bet3p_Bet5p_Trs20p_Trs23p_Trs31p_Trs33p COPII fusion, no gene assigned.
- 15 H2O[endoplasmic reticulum] + 15 ATP [endoplasmic reticulum] + KLMA_30485_GPI_G6_OG_M1_M9 [endoplasmic reticulum] → 15 H+[endoplasmic reticulum] + 15 phosphate [endoplasmic reticulum] + 15 ADP [endoplasmic reticulum] + KLMA_30485_GPI_G6_OG_M1_M9_misf [endoplasmic reticulum]. KLMA 30485 GPI G6 OG M1 M9 ERAD misfold sec Kar2p complex, no gene assigned.
- 150 H2O[endoplasmic reticulum] + 150 ATP [endoplasmic reticulum] + KLMA_20544_misf2 [endoplasmic reticulum] → 150 H+[endoplasmic reticulum] + 150 phosphate [endoplasmic reticulum] + 150 ADP [endoplasmic reticulum] + KLMA_20544_misfolding_acc [endoplasmic reticulum]. KLMA 20544 cycle accumulation sec acc kar2p complex, no gene assigned.
- H2O[endoplasmic reticulum] + GTP [endoplasmic reticulum] + KLMA_20544 [endoplasmic reticulum] → H+[endoplasmic reticulum] + GDP [endoplasmic reticulum] + phosphate [endoplasmic reticulum] + KLMA_20544_COP_coated [endoplasmic reticulum]. KLMA_20544_COPII_TransM_ERGL1B_sec_Sec12p_Sar1p_Sec23p_Sec24p_Bet1p_Bos1p_complex Pre budding complex forming for soluble proteins, no gene assigned.
- KLMA_20544_COP_coated [endoplasmic reticulum] → KLMA 20544 COP coated [cytoplasm]. KLMA_20544_COPII_common_ERGLA_Sec12p_Sar1p_Sec23p_Sec24p_Erv29p COPII formation, no gene assigned.
- H2O [cytoplasm] + GTP [cytoplasm] + KLMA 20544 COP coated [cytoplasm] → H+ [cytoplasm] + phosphate [cytoplasm] + GDP [cytoplasm] + KLMA_20544[Golgi] [Golgi]. KLMA_20544_COPII_common_ERGLA_Ypt1p_Uso1p_bug1p_Bet3p_Bet5p_Trs20p_Trs23p_Trs31p_Trs33p COPII fusion, no gene assigned.
- H2O[endoplasmic reticulum] + KLMA_20551_G3M9 [endoplasmic reticulum] → D-glucose[endoplasmic reticulum] + KLMA_20551_G2M9 [endoplasmic reticulum]. KLMA_20551_ERNG_FLI_NG_Cwh41p_complex ER Glycan trimming I, no gene assigned.
- H2O[endoplasmic reticulum] + KLMA_20551_G2M9 [endoplasmic reticulum] → D-glucose[endoplasmic reticulum] + KLMA_20551_G1M9 [endoplasmic reticulum]. KLMA_20551_ERNG_FLII_NG_Rot2p_complex ER Glycan trimming II, no gene assigned.
- H2O[endoplasmic reticulum] + KLMA_20551_G1M9 [endoplasmic reticulum] → D-glucose[endoplasmic reticulum] + KLMA_20551_M9 [endoplasmic reticulum]. KLMA_20551_ERNG_FLIII_NG_Rot2p_complex ER Glycan trimming III, no gene assigned.
- H2O[endoplasmic reticulum] + KLMA_20551_M9 [endoplasmic reticulum] → D-mannose [endoplasmic reticulum] + KLMA_20551_M8 [endoplasmic reticulum]. KLMA_20551_ERNG_FLIV_NG_Mns1p_complex ER demanosylation I, no gene assigned.
- H2O[endoplasmic reticulum] + GTP [endoplasmic reticulum] + KLMA_20551_M8 [endoplasmic reticulum] → H+[endoplasmic reticulum] + GDP [endoplasmic reticulum] + phosphate [endoplasmic reticulum] + KLMA_20551_M8_COP_coated [endoplasmic reticulum]. KLMA_20551_M8_COPII_TransM_ERGL1B_sec_Sec12p_Sar1p_Sec23p_Sec24p_Bet1p_Bos1p_complex Pre budding complex forming for soluble proteins, no gene assigned.
- KLMA_20551_M8_COP_coated [endoplasmic reticulum] → KLMA 20551 M8 COP coated [cytoplasm]. KLMA_20551_M8_COPII_common_ERGLA_Sec12p_Sar1p_Sec23p_Sec24p_Erv29p COPII formation, no gene assigned.
- H2O [cytoplasm] + GTP [cytoplasm] + KLMA 20551 M8 COP coated [cytoplasm] → H+ [cytoplasm] + phosphate [cytoplasm] + GDP [cytoplasm] + KLMA 20551 M8[Golgi] [Golgi]. KLMA_20551_M8_COPII_common_ERGLA_Ypt1p_Uso1p_bug1p_Bet3p_Bet5p_Trs20p_Trs23p_Trs31p_Trs33p COPII fusion, no gene assigned.
- 13 H2O[endoplasmic reticulum] + 13 ATP [endoplasmic reticulum] + KLMA_20551_M9 [endoplasmic reticulum] → 13 H+[endoplasmic reticulum] + 13 phosphate [endoplasmic reticulum] + 13 ADP [endoplasmic reticulum] + KLMA_20551_M9_misf [endoplasmic reticulum]. KLMA 20551 M9 ERAD misfold sec Kar2p complex, no gene assigned.
- H2O[endoplasmic reticulum] + KLMA_20551_M9_misf_G1 [endoplasmic reticulum] → D-mannose [endoplasmic reticulum] + KLMA_20551_M9_misf_G2 [endoplasmic reticulum]. KLMA_20551_M9_ER demanosylation_s_ERAD3A_sec_Mns1p_complex, no gene assigned.
- H2O[endoplasmic reticulum] + KLMA_20551_M9_misf_G2 [endoplasmic reticulum] → D-mannose [endoplasmic reticulum] + KLMA_20551_M9_misf_G3 [endoplasmic reticulum]. KLMA_20551_M9_ERNG_FL_NG_Htm1p_Pdi1P complex ER demanosylation, no gene assigned.
- 130 H2O[endoplasmic reticulum] + 130 ATP [endoplasmic reticulum] + KLMA_20551_M9_misf2 [endoplasmic reticulum] → 130 H+[endoplasmic reticulum] + 130 phosphate [endoplasmic reticulum] + 130 ADP [endoplasmic reticulum] + KLMA_20551_M9_misfolding_acc [endoplasmic reticulum]. KLMA 20551 M9 cycle accumulation sec acc kar2p complex, no gene assigned.
- 15 H2O[endoplasmic reticulum] + 15 ATP [endoplasmic reticulum] + KLMA_20580 [endoplasmic reticulum] → 15 H+[endoplasmic reticulum] + 15 phosphate [endoplasmic reticulum] + 15 ADP [endoplasmic reticulum] + KLMA_20580_misf [endoplasmic reticulum]. KLMA 20580 ERAD misfold sec Kar2p complex, no gene assigned.
- 150 H2O[endoplasmic reticulum] + 150 ATP [endoplasmic reticulum] + KLMA_20580_misf2 [endoplasmic reticulum] → 150 H+[endoplasmic reticulum] + 150 phosphate [endoplasmic reticulum] + 150 ADP [endoplasmic reticulum] + KLMA_20580_misfolding_acc [endoplasmic reticulum]. KLMA 20580 cycle accumulation sec acc kar2p complex, no gene assigned.
- H2O[endoplasmic reticulum] + GTP [endoplasmic reticulum] + KLMA_20580 [endoplasmic reticulum] → H+[endoplasmic reticulum] + GDP [endoplasmic reticulum] + phosphate [endoplasmic reticulum] + KLMA_20580_COP_coated [endoplasmic reticulum]. KLMA_20580_COPII_TransM_ERGL1B_sec_Sec12p_Sar1p_Sec23p_Sec24p_Bet1p_Bos1p_complex Pre budding complex forming for soluble proteins, no gene assigned.
- KLMA_20580_COP_coated [endoplasmic reticulum] → KLMA 20580 COP coated [cytoplasm]. KLMA_20580_COPII_common_ERGLA_Sec12p_Sar1p_Sec23p_Sec24p_Erv29p COPII formation, no gene assigned.
- H2O [cytoplasm] + GTP [cytoplasm] + KLMA 20580 COP coated [cytoplasm] → H+ [cytoplasm] + phosphate [cytoplasm] + GDP [cytoplasm] + KLMA_20580[Golgi] [Golgi]. KLMA_20580_COPII_common_ERGLA_Ypt1p_Uso1p_bug1p_Bet3p_Bet5p_Trs20p_Trs23p_Trs31p_Trs33p COPII fusion, no gene assigned.
- 8 H2O[endoplasmic reticulum] + 8 ATP [endoplasmic reticulum] + KLMA_20586 [endoplasmic reticulum] → 8 H+[endoplasmic reticulum] + 8 phosphate [endoplasmic reticulum] + 8 ADP [endoplasmic reticulum] + KLMA_20586_misf [endoplasmic reticulum]. KLMA 20586 ERAD misfold sec Kar2p complex, no gene assigned.
- 80 H2O[endoplasmic reticulum] + 80 ATP [endoplasmic reticulum] + KLMA_20586_misf2 [endoplasmic reticulum] → 80 H+[endoplasmic reticulum] + 80 phosphate [endoplasmic reticulum] + 80 ADP [endoplasmic reticulum] + KLMA_20586_misfolding_acc [endoplasmic reticulum]. KLMA 20586 cycle accumulation sec acc kar2p complex, no gene assigned.
- H2O[endoplasmic reticulum] + GTP [endoplasmic reticulum] + KLMA_20586 [endoplasmic reticulum] → H+[endoplasmic reticulum] + GDP [endoplasmic reticulum] + phosphate [endoplasmic reticulum] + KLMA_20586_COP_coated [endoplasmic reticulum]. KLMA_20586_COPII_TransM_ERGL1B_sec_Sec12p_Sar1p_Sec23p_Sec24p_Bet1p_Bos1p_complex Pre budding complex forming for soluble proteins, no gene assigned.
- KLMA_20586_COP_coated [endoplasmic reticulum] → KLMA 20586 COP coated [cytoplasm]. KLMA_20586_COPII_common_ERGLA_Sec12p_Sar1p_Sec23p_Sec24p_Erv29p COPII formation, no gene assigned.
- H2O [cytoplasm] + GTP [cytoplasm] + KLMA 20586 COP coated [cytoplasm] → H+ [cytoplasm] + phosphate [cytoplasm] + GDP [cytoplasm] + KLMA_20586[Golgi] [Golgi]. KLMA_20586_COPII_common_ERGLA_Ypt1p_Uso1p_bug1p_Bet3p_Bet5p_Trs20p_Trs23p_Trs31p_Trs33p COPII fusion, no gene assigned.
- 7 H2O[endoplasmic reticulum] + 7 ATP [endoplasmic reticulum] + KLMA_20587 [endoplasmic reticulum] → 7 H+[endoplasmic reticulum] + 7 phosphate [endoplasmic reticulum] + 7 ADP [endoplasmic reticulum] + KLMA_20587_misf [endoplasmic reticulum]. KLMA 20587 ERAD misfold sec Kar2p complex, no gene assigned.
- 70 H2O[endoplasmic reticulum] + 70 ATP [endoplasmic reticulum] + KLMA_20587_misf2 [endoplasmic reticulum] → 70 H+[endoplasmic reticulum] + 70 phosphate [endoplasmic reticulum] + 70 ADP [endoplasmic reticulum] + KLMA_20587_misfolding_acc [endoplasmic reticulum]. KLMA 20587 cycle accumulation sec acc kar2p complex, no gene assigned.
- H2O[endoplasmic reticulum] + GTP [endoplasmic reticulum] + KLMA_20587 [endoplasmic reticulum] → H+[endoplasmic reticulum] + GDP [endoplasmic reticulum] + phosphate [endoplasmic reticulum] + KLMA_20587_COP_coated [endoplasmic reticulum]. KLMA_20587_COPII_TransM_ERGL1B_sec_Sec12p_Sar1p_Sec23p_Sec24p_Bet1p_Bos1p_complex Pre budding complex forming for soluble proteins, no gene assigned.
- KLMA_20587_COP_coated [endoplasmic reticulum] → KLMA 20587 COP coated [cytoplasm]. KLMA_20587_COPII_common_ERGLA_Sec12p_Sar1p_Sec23p_Sec24p_Erv29p COPII formation, no gene assigned.
- H2O [cytoplasm] + GTP [cytoplasm] + KLMA 20587 COP coated [cytoplasm] → H+ [cytoplasm] + phosphate [cytoplasm] + GDP [cytoplasm] + KLMA_20587[Golgi] [Golgi]. KLMA_20587_COPII_common_ERGLA_Ypt1p_Uso1p_bug1p_Bet3p_Bet5p_Trs20p_Trs23p_Trs31p_Trs33p COPII fusion, no gene assigned.
- 9 H2O[endoplasmic reticulum] + 9 ATP [endoplasmic reticulum] + KLMA_20592 [endoplasmic reticulum] → 9 H+[endoplasmic reticulum] + 9 phosphate [endoplasmic reticulum] + 9 ADP [endoplasmic reticulum] + KLMA_20592_misf [endoplasmic reticulum]. KLMA 20592 ERAD misfold sec Kar2p complex, no gene assigned.
- 90 H2O[endoplasmic reticulum] + 90 ATP [endoplasmic reticulum] + KLMA_20592_misf2 [endoplasmic reticulum] → 90 H+[endoplasmic reticulum] + 90 phosphate [endoplasmic reticulum] + 90 ADP [endoplasmic reticulum] + KLMA_20592_misfolding_acc [endoplasmic reticulum]. KLMA 20592 cycle accumulation sec acc kar2p complex, no gene assigned.
- H2O[endoplasmic reticulum] + GTP [endoplasmic reticulum] + KLMA_20592 [endoplasmic reticulum] → H+[endoplasmic reticulum] + GDP [endoplasmic reticulum] + phosphate [endoplasmic reticulum] + KLMA_20592_COP_coated [endoplasmic reticulum]. KLMA_20592_COPII_TransM_ERGL1B_sec_Sec12p_Sar1p_Sec23p_Sec24p_Bet1p_Bos1p_complex Pre budding complex forming for soluble proteins, no gene assigned.
- KLMA_20592_COP_coated [endoplasmic reticulum] → KLMA 20592 COP coated [cytoplasm]. KLMA_20592_COPII_common_ERGLA_Sec12p_Sar1p_Sec23p_Sec24p_Erv29p COPII formation, no gene assigned.
- H2O [cytoplasm] + GTP [cytoplasm] + KLMA 20592 COP coated [cytoplasm] → H+ [cytoplasm] + phosphate [cytoplasm] + GDP [cytoplasm] + KLMA_20592[Golgi] [Golgi]. KLMA_20592_COPII_common_ERGLA_Ypt1p_Uso1p_bug1p_Bet3p_Bet5p_Trs20p_Trs23p_Trs31p_Trs33p COPII fusion, no gene assigned.
- 2 H2O[endoplasmic reticulum] + KLMA_20600_G3M9 [endoplasmic reticulum] → 2 D-glucose[endoplasmic reticulum] + KLMA_20600_G2M9 [endoplasmic reticulum]. KLMA_20600_ERNG_FLI_NG_Cwh41p_complex ER Glycan trimming I, no gene assigned.
- 2 H2O[endoplasmic reticulum] + KLMA_20600_G2M9 [endoplasmic reticulum] → 2 D-glucose[endoplasmic reticulum] + KLMA_20600_G1M9 [endoplasmic reticulum]. KLMA_20600_ERNG_FLII_NG_Rot2p_complex ER Glycan trimming II, no gene assigned.
- 2 H2O[endoplasmic reticulum] + KLMA_20600_G1M9 [endoplasmic reticulum] → 2 D-glucose[endoplasmic reticulum] + KLMA_20600_M9 [endoplasmic reticulum]. KLMA_20600_ERNG_FLIII_NG_Rot2p_complex ER Glycan trimming III, no gene assigned.
- 2 H2O[endoplasmic reticulum] + KLMA_20600_M9 [endoplasmic reticulum] → 2 D-mannose [endoplasmic reticulum] + KLMA_20600_M8 [endoplasmic reticulum]. KLMA_20600_ERNG_FLIV_NG_Mns1p_complex ER demanosylation I, no gene assigned.
- H2O[endoplasmic reticulum] + GTP [endoplasmic reticulum] + KLMA_20600_M8 [endoplasmic reticulum] → H+[endoplasmic reticulum] + GDP [endoplasmic reticulum] + phosphate [endoplasmic reticulum] + KLMA_20600_M8_COP_coated [endoplasmic reticulum]. KLMA_20600_M8_COPII_TransM_ERGL1B_sec_Sec12p_Sar1p_Sec23p_Sec24p_Bet1p_Bos1p_complex Pre budding complex forming for soluble proteins, no gene assigned.
- KLMA_20600_M8_COP_coated [endoplasmic reticulum] → KLMA 20600 M8 COP coated [cytoplasm]. KLMA_20600_M8_COPII_common_ERGLA_Sec12p_Sar1p_Sec23p_Sec24p_Erv29p COPII formation, no gene assigned.
- H2O [cytoplasm] + GTP [cytoplasm] + KLMA 20600 M8 COP coated [cytoplasm] → H+ [cytoplasm] + phosphate [cytoplasm] + GDP [cytoplasm] + KLMA 20600 M8[Golgi] [Golgi]. KLMA_20600_M8_COPII_common_ERGLA_Ypt1p_Uso1p_bug1p_Bet3p_Bet5p_Trs20p_Trs23p_Trs31p_Trs33p COPII fusion, no gene assigned.
- 14 H2O[endoplasmic reticulum] + 14 ATP [endoplasmic reticulum] + KLMA_20600_M9 [endoplasmic reticulum] → 14 H+[endoplasmic reticulum] + 14 phosphate [endoplasmic reticulum] + 14 ADP [endoplasmic reticulum] + KLMA_20600_M9_misf [endoplasmic reticulum]. KLMA 20600 M9 ERAD misfold sec Kar2p complex, no gene assigned.
- 2 H2O[endoplasmic reticulum] + KLMA_20600_M9_misf_G1 [endoplasmic reticulum] → 2 D-mannose [endoplasmic reticulum] + KLMA_20600_M9_misf_G2 [endoplasmic reticulum]. KLMA_20600_M9_ER demanosylation_s_ERAD3A_sec_Mns1p_complex, no gene assigned.
- 2 H2O[endoplasmic reticulum] + KLMA_20600_M9_misf_G2 [endoplasmic reticulum] → 2 D-mannose [endoplasmic reticulum] + KLMA_20600_M9_misf_G3 [endoplasmic reticulum]. KLMA_20600_M9_ERNG_FL_NG_Htm1p_Pdi1P complex ER demanosylation, no gene assigned.
- 140 H2O[endoplasmic reticulum] + 140 ATP [endoplasmic reticulum] + KLMA_20600_M9_misf2 [endoplasmic reticulum] → 140 H+[endoplasmic reticulum] + 140 phosphate [endoplasmic reticulum] + 140 ADP [endoplasmic reticulum] + KLMA_20600_M9_misfolding_acc [endoplasmic reticulum]. KLMA 20600 M9 cycle accumulation sec acc kar2p complex, no gene assigned.
- 2 H2O[endoplasmic reticulum] + KLMA_20612_OG_M1_G3M9 [endoplasmic reticulum] → 2 D-glucose[endoplasmic reticulum] + KLMA_20612_OG_M1_G2M9 [endoplasmic reticulum]. KLMA_20612_OG_M1_ERNG_FLI_NG_Cwh41p_complex ER Glycan trimming I, no gene assigned.
- 2 H2O[endoplasmic reticulum] + KLMA_20612_OG_M1_G2M9 [endoplasmic reticulum] → 2 D-glucose[endoplasmic reticulum] + KLMA_20612_OG_M1_G1M9 [endoplasmic reticulum]. KLMA_20612_OG_M1_ERNG_FLII_NG_Rot2p_complex ER Glycan trimming II, no gene assigned.
- 2 H2O[endoplasmic reticulum] + KLMA_20612_OG_M1_G1M9 [endoplasmic reticulum] → 2 D-glucose[endoplasmic reticulum] + KLMA_20612_OG_M1_M9 [endoplasmic reticulum]. KLMA_20612_OG_M1_ERNG_FLIII_NG_Rot2p_complex ER Glycan trimming III, no gene assigned.
- 2 H2O[endoplasmic reticulum] + KLMA_20612_OG_M1_M9 [endoplasmic reticulum] → 2 D-mannose [endoplasmic reticulum] + KLMA_20612_OG_M1_M8 [endoplasmic reticulum]. KLMA_20612_OG_M1_ERNG_FLIV_NG_Mns1p_complex ER demanosylation I, no gene assigned.
- H2O[endoplasmic reticulum] + GTP [endoplasmic reticulum] + KLMA_20612_OG_M1_M8 [endoplasmic reticulum] → H+[endoplasmic reticulum] + GDP [endoplasmic reticulum] + phosphate [endoplasmic reticulum] + KLMA_20612_OG_M1_M8_COP_coated [endoplasmic reticulum]. KLMA_20612_OG_M1_M8_COPII_TransM_ERGL1B_sec_Sec12p_Sar1p_Sec23p_Sec24p_Bet1p_Bos1p_complex Pre budding complex forming for soluble proteins, no gene assigned.
- KLMA_20612_OG_M1_M8_COP_coated [endoplasmic reticulum] → KLMA 20612 OG M1 M8 COP coated [cytoplasm]. KLMA_20612_OG_M1_M8_COPII_common_ERGLA_Sec12p_Sar1p_Sec23p_Sec24p_Erv29p COPII formation, no gene assigned.
- H2O [cytoplasm] + GTP [cytoplasm] + KLMA 20612 OG M1 M8 COP coated [cytoplasm] → H+ [cytoplasm] + phosphate [cytoplasm] + GDP [cytoplasm] + KLMA 20612 OG M1 M8[Golgi] [Golgi]. KLMA_20612_OG_M1_M8_COPII_common_ERGLA_Ypt1p_Uso1p_bug1p_Bet3p_Bet5p_Trs20p_Trs23p_Trs31p_Trs33p COPII fusion, no gene assigned.
- 12 H2O[endoplasmic reticulum] + 12 ATP [endoplasmic reticulum] + KLMA_20612_OG_M1_M9 [endoplasmic reticulum] → 12 H+[endoplasmic reticulum] + 12 phosphate [endoplasmic reticulum] + 12 ADP [endoplasmic reticulum] + KLMA_20612_OG_M1_M9_misf [endoplasmic reticulum]. KLMA 20612 OG M1 M9 ERAD misfold sec Kar2p complex, no gene assigned.
- 2 H2O[endoplasmic reticulum] + KLMA_20612_OG_M1_M9_misf_G1 [endoplasmic reticulum] → 2 D-mannose [endoplasmic reticulum] + KLMA_20612_OG_M1_M9_misf_G2 [endoplasmic reticulum]. KLMA_20612_OG_M1_M9_ER demanosylation_s_ERAD3A_sec_Mns1p_complex, no gene assigned.
- 2 H2O[endoplasmic reticulum] + KLMA_20612_OG_M1_M9_misf_G2 [endoplasmic reticulum] → 2 D-mannose [endoplasmic reticulum] + KLMA_20612_OG_M1_M9_misf_G3 [endoplasmic reticulum]. KLMA_20612_OG_M1_M9_ERNG_FL_NG_Htm1p_Pdi1P complex ER demanosylation, no gene assigned.
- 120 H2O[endoplasmic reticulum] + 120 ATP [endoplasmic reticulum] + KLMA_20612_OG_M1_M9_misf2 [endoplasmic reticulum] → 120 H+[endoplasmic reticulum] + 120 phosphate [endoplasmic reticulum] + 120 ADP [endoplasmic reticulum] + KLMA_20612_OG_M1_M9_misfolding_acc [endoplasmic reticulum]. KLMA 20612 OG M1 M9 cycle accumulation sec acc kar2p complex, no gene assigned.
- 4 H2O[endoplasmic reticulum] + 4 ATP [endoplasmic reticulum] + KLMA_20626_OG_M1 [endoplasmic reticulum] → 4 H+[endoplasmic reticulum] + 4 phosphate [endoplasmic reticulum] + 4 ADP [endoplasmic reticulum] + KLMA_20626_OG_M1_misf [endoplasmic reticulum]. KLMA 20626 OG M1 ERAD misfold sec Kar2p complex, no gene assigned.
- 40 H2O[endoplasmic reticulum] + 40 ATP [endoplasmic reticulum] + KLMA_20626_OG_M1_misf2 [endoplasmic reticulum] → 40 H+[endoplasmic reticulum] + 40 phosphate [endoplasmic reticulum] + 40 ADP [endoplasmic reticulum] + KLMA_20626_OG_M1_misfolding_acc [endoplasmic reticulum]. KLMA 20626 OG M1 cycle accumulation sec acc kar2p complex, no gene assigned.
- H2O[endoplasmic reticulum] + GTP [endoplasmic reticulum] + KLMA_20626_OG_M1 [endoplasmic reticulum] → H+[endoplasmic reticulum] + GDP [endoplasmic reticulum] + phosphate [endoplasmic reticulum] + KLMA_20626_OG_M1_COP_coated [endoplasmic reticulum]. KLMA_20626_OG_M1_COPII_TransM_ERGL1B_sec_Sec12p_Sar1p_Sec23p_Sec24p_Bet1p_Bos1p_complex Pre budding complex forming for soluble proteins, no gene assigned.
- KLMA_20626_OG_M1_COP_coated [endoplasmic reticulum] → KLMA 20626 OG M1 COP coated [cytoplasm]. KLMA_20626_OG_M1_COPII_common_ERGLA_Sec12p_Sar1p_Sec23p_Sec24p_Erv29p COPII formation, no gene assigned.
- H2O [cytoplasm] + GTP [cytoplasm] + KLMA 20626 OG M1 COP coated [cytoplasm] → H+ [cytoplasm] + phosphate [cytoplasm] + GDP [cytoplasm] + KLMA 20626 OG M1[Golgi] [Golgi]. KLMA_20626_OG_M1_COPII_common_ERGLA_Ypt1p_Uso1p_bug1p_Bet3p_Bet5p_Trs20p_Trs23p_Trs31p_Trs33p COPII fusion, no gene assigned.
- 14 H2O[endoplasmic reticulum] + 14 ATP [endoplasmic reticulum] + KLMA_20638 [endoplasmic reticulum] → 14 H+[endoplasmic reticulum] + 14 phosphate [endoplasmic reticulum] + 14 ADP [endoplasmic reticulum] + KLMA_20638_misf [endoplasmic reticulum]. KLMA 20638 ERAD misfold sec Kar2p complex, no gene assigned.
- 140 H2O[endoplasmic reticulum] + 140 ATP [endoplasmic reticulum] + KLMA_20638_misf2 [endoplasmic reticulum] → 140 H+[endoplasmic reticulum] + 140 phosphate [endoplasmic reticulum] + 140 ADP [endoplasmic reticulum] + KLMA_20638_misfolding_acc [endoplasmic reticulum]. KLMA 20638 cycle accumulation sec acc kar2p complex, no gene assigned.
- H2O[endoplasmic reticulum] + GTP [endoplasmic reticulum] + KLMA_20638 [endoplasmic reticulum] → H+[endoplasmic reticulum] + GDP [endoplasmic reticulum] + phosphate [endoplasmic reticulum] + KLMA_20638_COP_coated [endoplasmic reticulum]. KLMA_20638_COPII_TransM_ERGL1B_sec_Sec12p_Sar1p_Sec23p_Sec24p_Bet1p_Bos1p_complex Pre budding complex forming for soluble proteins, no gene assigned.
- KLMA_20638_COP_coated [endoplasmic reticulum] → KLMA 20638 COP coated [cytoplasm]. KLMA_20638_COPII_common_ERGLA_Sec12p_Sar1p_Sec23p_Sec24p_Erv29p COPII formation, no gene assigned.
- H2O [cytoplasm] + GTP [cytoplasm] + KLMA 20638 COP coated [cytoplasm] → H+ [cytoplasm] + phosphate [cytoplasm] + GDP [cytoplasm] + KLMA_20638[Golgi] [Golgi]. KLMA_20638_COPII_common_ERGLA_Ypt1p_Uso1p_bug1p_Bet3p_Bet5p_Trs20p_Trs23p_Trs31p_Trs33p COPII fusion, no gene assigned.
- 8 H2O[endoplasmic reticulum] + KLMA_20644_G3M9 [endoplasmic reticulum] → 8 D-glucose[endoplasmic reticulum] + KLMA_20644_G2M9 [endoplasmic reticulum]. KLMA_20644_ERNG_FLI_NG_Cwh41p_complex ER Glycan trimming I, no gene assigned.
- 8 H2O[endoplasmic reticulum] + KLMA_20644_G2M9 [endoplasmic reticulum] → 8 D-glucose[endoplasmic reticulum] + KLMA_20644_G1M9 [endoplasmic reticulum]. KLMA_20644_ERNG_FLII_NG_Rot2p_complex ER Glycan trimming II, no gene assigned.
- 8 H2O[endoplasmic reticulum] + KLMA_20644_G1M9 [endoplasmic reticulum] → 8 D-glucose[endoplasmic reticulum] + KLMA_20644_M9 [endoplasmic reticulum]. KLMA_20644_ERNG_FLIII_NG_Rot2p_complex ER Glycan trimming III, no gene assigned.
- 8 H2O[endoplasmic reticulum] + KLMA_20644_M9 [endoplasmic reticulum] → 8 D-mannose [endoplasmic reticulum] + KLMA_20644_M8 [endoplasmic reticulum]. KLMA_20644_ERNG_FLIV_NG_Mns1p_complex ER demanosylation I, no gene assigned.
- H2O[endoplasmic reticulum] + GTP [endoplasmic reticulum] + KLMA_20644_M8 [endoplasmic reticulum] → H+[endoplasmic reticulum] + GDP [endoplasmic reticulum] + phosphate [endoplasmic reticulum] + KLMA_20644_M8_COP_coated [endoplasmic reticulum]. KLMA_20644_M8_COPII_TransM_ERGL1B_sec_Sec12p_Sar1p_Sec23p_Sec24p_Bet1p_Bos1p_complex Pre budding complex forming for soluble proteins, no gene assigned.
- KLMA_20644_M8_COP_coated [endoplasmic reticulum] → KLMA 20644 M8 COP coated [cytoplasm]. KLMA_20644_M8_COPII_common_ERGLA_Sec12p_Sar1p_Sec23p_Sec24p_Erv29p COPII formation, no gene assigned.
- H2O [cytoplasm] + GTP [cytoplasm] + KLMA 20644 M8 COP coated [cytoplasm] → H+ [cytoplasm] + phosphate [cytoplasm] + GDP [cytoplasm] + KLMA 20644 M8[Golgi] [Golgi]. KLMA_20644_M8_COPII_common_ERGLA_Ypt1p_Uso1p_bug1p_Bet3p_Bet5p_Trs20p_Trs23p_Trs31p_Trs33p COPII fusion, no gene assigned.
- 39 H2O[endoplasmic reticulum] + 39 ATP [endoplasmic reticulum] + KLMA_20644_M9 [endoplasmic reticulum] → 39 H+[endoplasmic reticulum] + 39 phosphate [endoplasmic reticulum] + 39 ADP [endoplasmic reticulum] + KLMA_20644_M9_misf [endoplasmic reticulum]. KLMA 20644 M9 ERAD misfold sec Kar2p complex, no gene assigned.
- 6-O-2-O-alpha-D-mannosyl-(1-2)-{alpha-D-mannosyl-2-O-((2-aminoethyl)phosphoryl)-(1-2)-alpha-D-mannosyl-(1-6)-2-O-((2-aminoethyl)phosphoryl)-alpha-D-mannosyl-(1-4)-alpha-D-glucosaminyl}-O-inositol-P-ceramide C (C26) [endoplasmic reticulum] + KLMA_40003 [endoplasmic reticulum] → H2O[endoplasmic reticulum] + KLMA_40003_GPI_G6 [endoplasmic reticulum]. KLMA_40003_GPI_GPI transfer using sugar and lipid dispatched from misfolded GPI protein_GPIR_complex, no gene assigned.
- 2 dolichyl D-mannosyl phosphate [endoplasmic reticulum] + KLMA_40003_GPI_G6 [endoplasmic reticulum] → 2 dolichyl phosphate[endoplasmic reticulum] + KLMA_40003_GPI_G6_OG_M1 [endoplasmic reticulum]. KLMA_40003_GPI_G6_OG_EROG_Pmt2p_Pmt5p_Pmt1p_Pmt6p_Pmt4p_Pmt3p_complex ER O-glycosylation, no gene assigned.
- 11 Glucose(3)Mannose(9)GlucoseNAc(2)-PP-dolichol [endoplasmic reticulum] + KLMA_40003_GPI_G6_OG_M1 [endoplasmic reticulum] → 11 dolichyl phosphate[endoplasmic reticulum] + KLMA_40003_GPI_G6_OG_M1_G3M9 [endoplasmic reticulum]. KLMA_40003_GPI_G6_OG_M1_ERNG_NG_OSTC_complex ER N-glycosylation, no gene assigned.
- 11 H2O[endoplasmic reticulum] + KLMA_40003_GPI_G6_OG_M1_G3M9 [endoplasmic reticulum] → 11 D-glucose[endoplasmic reticulum] + KLMA_40003_GPI_G6_OG_M1_G2M9 [endoplasmic reticulum]. KLMA_40003_GPI_G6_OG_M1_ERNG_FLI_NG_Cwh41p_complex ER Glycan trimming I, no gene assigned.
- 11 H2O[endoplasmic reticulum] + KLMA_40003_GPI_G6_OG_M1_G2M9 [endoplasmic reticulum] → 11 D-glucose[endoplasmic reticulum] + KLMA_40003_GPI_G6_OG_M1_G1M9 [endoplasmic reticulum]. KLMA_40003_GPI_G6_OG_M1_ERNG_FLII_NG_Rot2p_complex ER Glycan trimming II, no gene assigned.
- 11 H2O[endoplasmic reticulum] + KLMA_40003_GPI_G6_OG_M1_G1M9 [endoplasmic reticulum] → 11 D-glucose[endoplasmic reticulum] + KLMA_40003_GPI_G6_OG_M1_M9 [endoplasmic reticulum]. KLMA_40003_GPI_G6_OG_M1_ERNG_FLIII_NG_Rot2p_complex ER Glycan trimming III, no gene assigned.
- 11 H2O[endoplasmic reticulum] + KLMA_40003_GPI_G6_OG_M1_M9 [endoplasmic reticulum] → 11 D-mannose [endoplasmic reticulum] + KLMA_40003_GPI_G6_OG_M1_M8 [endoplasmic reticulum]. KLMA_40003_GPI_G6_OG_M1_ERNG_FLIV_NG_Mns1p_complex ER demanosylation I, no gene assigned.
- H2O[endoplasmic reticulum] + GTP [endoplasmic reticulum] + KLMA_40003_GPI_G6_OG_M1_M8 [endoplasmic reticulum] → H+[endoplasmic reticulum] + GDP [endoplasmic reticulum] + phosphate [endoplasmic reticulum] + KLMA_40003_GPI_G6_OG_M1_M8_GPI_G1_COP [endoplasmic reticulum]. KLMA_40003_GPI_G6_OG_M1_M8_COPII_GPI_ERGL1C_sec_Sec12p_Sar1p_Sec23p_Sec24p_Emp24p_Erp1p_Erp2p_Erv25p_Bos1p_Bet1p_complex Pre budding complex forming for GPI-anchored proteins, no gene assigned.
- KLMA_40003_GPI_G6_OG_M1_M8_GPI_G1_COP [endoplasmic reticulum] → KLMA 40003 GPI G6 OG M1 M8 GPI G2 COP [cytoplasm]. KLMA_40003_GPI_G6_OG_M1_M8_COPII_GPI_ERGLB_Sec13p_Sec31p_Sec16p_Sed4p_Sec5p_Sec17p COPII formation, no gene assigned.
- H2O [cytoplasm] + GTP [cytoplasm] + KLMA 40003 GPI G6 OG M1 M8 GPI G2 COP [cytoplasm] → H+ [cytoplasm] + phosphate [cytoplasm] + GDP [cytoplasm] + KLMA 40003 GPI G6 OG M1 M8[Golgi] [Golgi]. KLMA_40003_GPI_G6_OG_M1_M8_COPII_GPI_ERGLB_Ypt1p_Uso1p_bug1p_Bet3p_Bet5p_Trs20p_Trs23p_Trs31p_Trs33p COPII fusion, no gene assigned.
- 12 H2O[endoplasmic reticulum] + 12 ATP [endoplasmic reticulum] + KLMA_40003_GPI_G6_OG_M1_M9 [endoplasmic reticulum] → 12 H+[endoplasmic reticulum] + 12 phosphate [endoplasmic reticulum] + 12 ADP [endoplasmic reticulum] + KLMA_40003_GPI_G6_OG_M1_M9_misf [endoplasmic reticulum]. KLMA 40003 GPI G6 OG M1 M9 ERAD misfold sec Kar2p complex, no gene assigned.
- 8 H2O[endoplasmic reticulum] + KLMA_20644_M9_misf_G1 [endoplasmic reticulum] → 8 D-mannose [endoplasmic reticulum] + KLMA_20644_M9_misf_G2 [endoplasmic reticulum]. KLMA_20644_M9_ER demanosylation_s_ERAD3A_sec_Mns1p_complex, no gene assigned.
- 8 H2O[endoplasmic reticulum] + KLMA_20644_M9_misf_G2 [endoplasmic reticulum] → 8 D-mannose [endoplasmic reticulum] + KLMA_20644_M9_misf_G3 [endoplasmic reticulum]. KLMA_20644_M9_ERNG_FL_NG_Htm1p_Pdi1P complex ER demanosylation, no gene assigned.
- 390 H2O[endoplasmic reticulum] + 390 ATP [endoplasmic reticulum] + KLMA_20644_M9_misf2 [endoplasmic reticulum] → 390 H+[endoplasmic reticulum] + 390 phosphate [endoplasmic reticulum] + 390 ADP [endoplasmic reticulum] + KLMA_20644_M9_misfolding_acc [endoplasmic reticulum]. KLMA 20644 M9 cycle accumulation sec acc kar2p complex, no gene assigned.
- H2O[endoplasmic reticulum] + KLMA_20657_OG_M1_G3M9 [endoplasmic reticulum] → D-glucose[endoplasmic reticulum] + KLMA_20657_OG_M1_G2M9 [endoplasmic reticulum]. KLMA_20657_OG_M1_ERNG_FLI_NG_Cwh41p_complex ER Glycan trimming I, no gene assigned.
- H2O[endoplasmic reticulum] + KLMA_20657_OG_M1_G2M9 [endoplasmic reticulum] → D-glucose[endoplasmic reticulum] + KLMA_20657_OG_M1_G1M9 [endoplasmic reticulum]. KLMA_20657_OG_M1_ERNG_FLII_NG_Rot2p_complex ER Glycan trimming II, no gene assigned.
- H2O[endoplasmic reticulum] + KLMA_20657_OG_M1_G1M9 [endoplasmic reticulum] → D-glucose[endoplasmic reticulum] + KLMA_20657_OG_M1_M9 [endoplasmic reticulum]. KLMA_20657_OG_M1_ERNG_FLIII_NG_Rot2p_complex ER Glycan trimming III, no gene assigned.
- H2O[endoplasmic reticulum] + KLMA_20657_OG_M1_M9 [endoplasmic reticulum] → D-mannose [endoplasmic reticulum] + KLMA_20657_OG_M1_M8 [endoplasmic reticulum]. KLMA_20657_OG_M1_ERNG_FLIV_NG_Mns1p_complex ER demanosylation I, no gene assigned.
- H2O[endoplasmic reticulum] + GTP [endoplasmic reticulum] + KLMA_20657_OG_M1_M8 [endoplasmic reticulum] → H+[endoplasmic reticulum] + GDP [endoplasmic reticulum] + phosphate [endoplasmic reticulum] + KLMA_20657_OG_M1_M8_COP_coated [endoplasmic reticulum]. KLMA_20657_OG_M1_M8_COPII_TransM_ERGL1B_sec_Sec12p_Sar1p_Sec23p_Sec24p_Bet1p_Bos1p_complex Pre budding complex forming for soluble proteins, no gene assigned.
- KLMA_20657_OG_M1_M8_COP_coated [endoplasmic reticulum] → KLMA 20657 OG M1 M8 COP coated [cytoplasm]. KLMA_20657_OG_M1_M8_COPII_common_ERGLA_Sec12p_Sar1p_Sec23p_Sec24p_Erv29p COPII formation, no gene assigned.
- H2O [cytoplasm] + GTP [cytoplasm] + KLMA 20657 OG M1 M8 COP coated [cytoplasm] → H+ [cytoplasm] + phosphate [cytoplasm] + GDP [cytoplasm] + KLMA 20657 OG M1 M8[Golgi] [Golgi]. KLMA_20657_OG_M1_M8_COPII_common_ERGLA_Ypt1p_Uso1p_bug1p_Bet3p_Bet5p_Trs20p_Trs23p_Trs31p_Trs33p COPII fusion, no gene assigned.
- 21 H2O[endoplasmic reticulum] + 21 ATP [endoplasmic reticulum] + KLMA_20657_OG_M1_M9 [endoplasmic reticulum] → 21 H+[endoplasmic reticulum] + 21 phosphate [endoplasmic reticulum] + 21 ADP [endoplasmic reticulum] + KLMA_20657_OG_M1_M9_misf [endoplasmic reticulum]. KLMA 20657 OG M1 M9 ERAD misfold sec Kar2p complex, no gene assigned.
- H2O[endoplasmic reticulum] + KLMA_20657_OG_M1_M9_misf_G1 [endoplasmic reticulum] → D-mannose [endoplasmic reticulum] + KLMA_20657_OG_M1_M9_misf_G2 [endoplasmic reticulum]. KLMA_20657_OG_M1_M9_ER demanosylation_s_ERAD3A_sec_Mns1p_complex, no gene assigned.
- H2O[endoplasmic reticulum] + KLMA_20657_OG_M1_M9_misf_G2 [endoplasmic reticulum] → D-mannose [endoplasmic reticulum] + KLMA_20657_OG_M1_M9_misf_G3 [endoplasmic reticulum]. KLMA_20657_OG_M1_M9_ERNG_FL_NG_Htm1p_Pdi1P complex ER demanosylation, no gene assigned.
- 210 H2O[endoplasmic reticulum] + 210 ATP [endoplasmic reticulum] + KLMA_20657_OG_M1_M9_misf2 [endoplasmic reticulum] → 210 H+[endoplasmic reticulum] + 210 phosphate [endoplasmic reticulum] + 210 ADP [endoplasmic reticulum] + KLMA_20657_OG_M1_M9_misfolding_acc [endoplasmic reticulum]. KLMA 20657 OG M1 M9 cycle accumulation sec acc kar2p complex, no gene assigned.
- 2 H2O[endoplasmic reticulum] + KLMA_20687_OG_M1_G3M9 [endoplasmic reticulum] → 2 D-glucose[endoplasmic reticulum] + KLMA_20687_OG_M1_G2M9 [endoplasmic reticulum]. KLMA_20687_OG_M1_ERNG_FLI_NG_Cwh41p_complex ER Glycan trimming I, no gene assigned.
- 2 H2O[endoplasmic reticulum] + KLMA_20687_OG_M1_G2M9 [endoplasmic reticulum] → 2 D-glucose[endoplasmic reticulum] + KLMA_20687_OG_M1_G1M9 [endoplasmic reticulum]. KLMA_20687_OG_M1_ERNG_FLII_NG_Rot2p_complex ER Glycan trimming II, no gene assigned.
- 2 H2O[endoplasmic reticulum] + KLMA_20687_OG_M1_G1M9 [endoplasmic reticulum] → 2 D-glucose[endoplasmic reticulum] + KLMA_20687_OG_M1_M9 [endoplasmic reticulum]. KLMA_20687_OG_M1_ERNG_FLIII_NG_Rot2p_complex ER Glycan trimming III, no gene assigned.
- 2 H2O[endoplasmic reticulum] + KLMA_20687_OG_M1_M9 [endoplasmic reticulum] → 2 D-mannose [endoplasmic reticulum] + KLMA_20687_OG_M1_M8 [endoplasmic reticulum]. KLMA_20687_OG_M1_ERNG_FLIV_NG_Mns1p_complex ER demanosylation I, no gene assigned.
- H2O[endoplasmic reticulum] + GTP [endoplasmic reticulum] + KLMA_20687_OG_M1_M8 [endoplasmic reticulum] → H+[endoplasmic reticulum] + GDP [endoplasmic reticulum] + phosphate [endoplasmic reticulum] + KLMA_20687_OG_M1_M8_COP_coated [endoplasmic reticulum]. KLMA_20687_OG_M1_M8_COPII_TransM_ERGL1B_sec_Sec12p_Sar1p_Sec23p_Sec24p_Bet1p_Bos1p_complex Pre budding complex forming for soluble proteins, no gene assigned.
- KLMA_20687_OG_M1_M8_COP_coated [endoplasmic reticulum] → KLMA 20687 OG M1 M8 COP coated [cytoplasm]. KLMA_20687_OG_M1_M8_COPII_common_ERGLA_Sec12p_Sar1p_Sec23p_Sec24p_Erv29p COPII formation, no gene assigned.
- H2O [cytoplasm] + GTP [cytoplasm] + KLMA 20687 OG M1 M8 COP coated [cytoplasm] → H+ [cytoplasm] + phosphate [cytoplasm] + GDP [cytoplasm] + KLMA 20687 OG M1 M8[Golgi] [Golgi]. KLMA_20687_OG_M1_M8_COPII_common_ERGLA_Ypt1p_Uso1p_bug1p_Bet3p_Bet5p_Trs20p_Trs23p_Trs31p_Trs33p COPII fusion, no gene assigned.
- 10 H2O[endoplasmic reticulum] + 10 ATP [endoplasmic reticulum] + KLMA_20687_OG_M1_M9 [endoplasmic reticulum] → 10 H+[endoplasmic reticulum] + 10 phosphate [endoplasmic reticulum] + 10 ADP [endoplasmic reticulum] + KLMA_20687_OG_M1_M9_misf [endoplasmic reticulum]. KLMA 20687 OG M1 M9 ERAD misfold sec Kar2p complex, no gene assigned.
- 2 H2O[endoplasmic reticulum] + KLMA_20687_OG_M1_M9_misf_G1 [endoplasmic reticulum] → 2 D-mannose [endoplasmic reticulum] + KLMA_20687_OG_M1_M9_misf_G2 [endoplasmic reticulum]. KLMA_20687_OG_M1_M9_ER demanosylation_s_ERAD3A_sec_Mns1p_complex, no gene assigned.
- 2 H2O[endoplasmic reticulum] + KLMA_20687_OG_M1_M9_misf_G2 [endoplasmic reticulum] → 2 D-mannose [endoplasmic reticulum] + KLMA_20687_OG_M1_M9_misf_G3 [endoplasmic reticulum]. KLMA_20687_OG_M1_M9_ERNG_FL_NG_Htm1p_Pdi1P complex ER demanosylation, no gene assigned.
- 100 H2O[endoplasmic reticulum] + 100 ATP [endoplasmic reticulum] + KLMA_20687_OG_M1_M9_misf2 [endoplasmic reticulum] → 100 H+[endoplasmic reticulum] + 100 phosphate [endoplasmic reticulum] + 100 ADP [endoplasmic reticulum] + KLMA_20687_OG_M1_M9_misfolding_acc [endoplasmic reticulum]. KLMA 20687 OG M1 M9 cycle accumulation sec acc kar2p complex, no gene assigned.
- H2O[endoplasmic reticulum] + KLMA_20690_GPI_G2 [endoplasmic reticulum] → oleate [endoplasmic reticulum] + KLMA_20690_GPI_G3 [endoplasmic reticulum]. KLMA_20690_GPI_removal of the unsaturated acyl chain at the sn-2 position of diacylglycerol to form lyso-GPI_Per1p, no gene assigned.
- hexacosanoyl-CoA [endoplasmic reticulum] + KLMA_20690_GPI_G3 [endoplasmic reticulum] → H+[endoplasmic reticulum] + coenzyme A[endoplasmic reticulum] + KLMA_20690_GPI_G4 [endoplasmic reticulum]. KLMA_20690_GPI_C26 saturated acyl chain is transferred to the sn-2 position_Gup1p, no gene assigned.
- ceramide-3(C26) [endoplasmic reticulum] + KLMA_20690_GPI_G4 [endoplasmic reticulum] → 1,2-diacyl-sn-glycerol[endoplasmic reticulum] + KLMA_20690_GPI_G5 [endoplasmic reticulum]. KLMA_20690_GPI_the lipid moiety is further changed to ceramide consisting of PHS with a hydroxy-C26 fatty acid_Cwh43p_Gpi7p_Mcd4p_complex, no gene assigned.
- H2O[endoplasmic reticulum] + KLMA_20690_GPI_G5 [endoplasmic reticulum] → O-phosphoethanolamine [endoplasmic reticulum] + KLMA_20690_GPI_G6 [endoplasmic reticulum]. KLMA_20690_GPI_removes a PEtN on the second mannose_Ted1p, no gene assigned.
- 7 H2O[endoplasmic reticulum] + KLMA_20690_GPI_G6_OG_M1_M9_misf_G1 [endoplasmic reticulum] → 7 D-mannose [endoplasmic reticulum] + KLMA_20690_GPI_G6_OG_M1_M9_misf_G2 [endoplasmic reticulum]. KLMA_20690_GPI_G6_OG_M1_M9_ER demanosylation_s_ERAD3A_sec_Mns1p_complex, no gene assigned.
- 7 H2O[endoplasmic reticulum] + KLMA_20690_GPI_G6_OG_M1_M9_misf_G2 [endoplasmic reticulum] → 7 D-mannose [endoplasmic reticulum] + KLMA_20690_GPI_G6_OG_M1_M9_misf_G3 [endoplasmic reticulum]. KLMA_20690_GPI_G6_OG_M1_M9_ERNG_FL_NG_Htm1p_Pdi1P complex ER demanosylation, no gene assigned.
- H2O[endoplasmic reticulum] + KLMA_20690_GPI_G6_OG_M1_M9_misf_G3 [endoplasmic reticulum] → 6-O-2-O-alpha-D-mannosyl-(1-2)-{alpha-D-mannosyl-2-O-((2-aminoethyl)phosphoryl)-(1-2)-alpha-D-mannosyl-(1-6)-2-O-((2-aminoethyl)phosphoryl)-alpha-D-mannosyl-(1-4)-alpha-D-glucosaminyl}-O-inositol-P-ceramide C (C26) [endoplasmic reticulum] + KLMA_20690_GPI_G6_OG_M1_M9_misf_G4 [endoplasmic reticulum]. KLMA 20690 GPI G6 OG M1 M9 GPImisfoldII, no gene assigned.
- 6-O-2-O-alpha-D-mannosyl-(1-2)-{alpha-D-mannosyl-2-O-((2-aminoethyl)phosphoryl)-(1-2)-alpha-D-mannosyl-(1-6)-2-O-((2-aminoethyl)phosphoryl)-alpha-D-mannosyl-(1-4)-alpha-D-glucosaminyl}-O-inositol-P-ceramide C (C26) [endoplasmic reticulum] + KLMA_40070 [endoplasmic reticulum] → H2O[endoplasmic reticulum] + KLMA_40070_GPI_G6 [endoplasmic reticulum]. KLMA_40070_GPI_GPI transfer using sugar and lipid dispatched from misfolded GPI protein_GPIR_complex, no gene assigned.
- 4 Glucose(3)Mannose(9)GlucoseNAc(2)-PP-dolichol [endoplasmic reticulum] + KLMA_40070_GPI_G6 [endoplasmic reticulum] → 4 dolichyl phosphate[endoplasmic reticulum] + KLMA_40070_GPI_G6_G3M9 [endoplasmic reticulum]. KLMA_40070_GPI_G6_ERNG_NG_OSTC_complex ER N-glycosylation, no gene assigned.
- 4 H2O[endoplasmic reticulum] + KLMA_40070_GPI_G6_G3M9 [endoplasmic reticulum] → 4 D-glucose[endoplasmic reticulum] + KLMA_40070_GPI_G6_G2M9 [endoplasmic reticulum]. KLMA_40070_GPI_G6_ERNG_FLI_NG_Cwh41p_complex ER Glycan trimming I, no gene assigned.
- 4 H2O[endoplasmic reticulum] + KLMA_40070_GPI_G6_G2M9 [endoplasmic reticulum] → 4 D-glucose[endoplasmic reticulum] + KLMA_40070_GPI_G6_G1M9 [endoplasmic reticulum]. KLMA_40070_GPI_G6_ERNG_FLII_NG_Rot2p_complex ER Glycan trimming II, no gene assigned.